BiGGr 562_50520: Threonine and Lysine Metabolism
Organism: Escherichia coli (genome 562.50520)
20 reactions and 26 genes.
The model file names no subsystems; reactions are grouped by the subsystem or pathway that their identifiers have in BiGG, VMH, KEGG or MetaCyc, so a group may be only a fragment of its pathway.

reaction | equation | compartment | EC | gene rule | PMID
succinyl-diaminopimelate desuccinylase | H2O + N-(3-carboxylatopropionyl)-LL-2,6-diaminopimelate(2-) => (2S,6S)-2,6-diaminopimelic acid dizwitterion + succinate(2-) | cytosol | 3.5.1.18 | IGLLOCOK_02090 | -
diaminopimelate epimerase | (2S,6S)-2,6-diaminopimelic acid dizwitterion <=> meso-2,6-diaminopimelic acid dizwitterion | cytosol | 5.1.1.7 | IGLLOCOK_03510 | -
diaminopimelate decarboxylase | meso-2,6-diaminopimelic acid dizwitterion + hydron => CO2 + L-lysinium(1+) | cytosol | 4.1.1.20 | IGLLOCOK_02452 | -
lysine 2,3-aminomutase | L-lysinium(1+) <=> (3S)-3,6-diammoniohexanoate | cytosol | 5.4.3.2 | IGLLOCOK_03876 | -
lysine decarboxylase | hydron + L-lysinium(1+) => cadaverine(2+) + CO2 | cytosol | 4.1.1.18 | IGLLOCOK_04358 or IGLLOCOK_03861 | -
homoserine kinase | ATP(4-) + L-homoserine => ADP(3-) + hydron + O-phosphonato-L-homoserine(2-) | cytosol | 2.7.1.39 | IGLLOCOK_04176 | -
aspartate kinase | L-aspartate(1-) + ATP(4-) <=> 4-phosphonato-L-aspartic acid(2-) + ADP(3-) | cytosol | 2.7.2.4 | IGLLOCOK_04175 or IGLLOCOK_03661 or IGLLOCOK_03755 | -
aspartate-semialdehyde dehydrogenase | L-aspartic acid 4-semialdehyde + NADP(3-) + phosphate <=> 4-phosphonato-L-aspartic acid(2-) + hydron + NADPH(4-) | cytosol | 1.2.1.11 | IGLLOCOK_03098 | -
dihydrodipicolinate reductase (NADPH) | (S)-2,3-dihydrodipicolinate(2-) + hydron + NADPH(4-) => NADP(3-) + (S)-2,3,4,5-tetrahydrodipicolinate(2-) | cytosol | 1.3.1.26 | IGLLOCOK_04204 | -
homoserine dehydrogenase (NADPH) | L-homoserine + NADP(3-) <=> L-aspartic acid 4-semialdehyde + hydron + NADPH(4-) | cytosol | 1.1.1.3 | IGLLOCOK_03661 or IGLLOCOK_04175 | -
dihydrodipicolinate synthase | L-aspartic acid 4-semialdehyde + pyruvate => (S)-2,3-dihydrodipicolinate(2-) + 2 H2O + hydron | cytosol | - | IGLLOCOK_02098 | -
L-allo-threonine dehydrogenase | L-allothreonine zwitterion + NADP(3-) <=> L-2-amino-3-oxobutanoic acid + hydron + NADPH(4-) | cytosol | 1.1.1.381 | IGLLOCOK_01083 | -
L-2-amino-3-oxobutanoate decarboxylation (spontaneous) | L-2-amino-3-oxobutanoic acid + hydron => ammonioacetone + CO2 | cytosol | 1.1.1.381 | none (spontaneous) | -
aminopropanol dehydrogenase reversible | ammonioacetone + hydron + NADH(2-) <=> (2R)-2-hydroxypropylammonium + NAD(1-) | cytosol | 1.1.1.75, 2.3.1.37 | IGLLOCOK_03668 | -
tetrahydrodipicolinate succinylase | H2O + succinyl-CoA(5-) + (S)-2,3,4,5-tetrahydrodipicolinate(2-) => coenzyme A(4-) + L-2-succinylamino-6-oxoheptanedioate(3-) | cytosol | 2.3.1.117 | IGLLOCOK_04337 | -
succinyldiaminopimelate transaminase | 2-oxoglutarate(2-) + N-(3-carboxylatopropionyl)-LL-2,6-diaminopimelate(2-) <=> L-glutamate(1-) + L-2-succinylamino-6-oxoheptanedioate(3-) | cytosol | 2.6.1.17 | IGLLOCOK_03025 or IGLLOCOK_00805 or IGLLOCOK_01324 or IGLLOCOK_02253 or IGLLOCOK_00359 | -
threonine synthase | H2O + O-phosphonato-L-homoserine(2-) => phosphate + L-threonine zwitterion | cytosol | - | IGLLOCOK_04177 | -
Threonine aldolase | L-threonine zwitterion => acetaldehyde + glycine | cytosol | 4.1.2.48, 4.1.2.5 | IGLLOCOK_02175 or IGLLOCOK_00278 | -
phospho-L-threonine phosphatase (periplasmic) | H2O + O-phosphonato-L-threonine(2-) => phosphate + L-threonine zwitterion | periplasm | 3.1.3 | IGLLOCOK_03787 or IGLLOCOK_04547 | -
L-allo-Threonine Aldolase | L-allothreonine zwitterion => acetaldehyde + glycine | cytosol | - | IGLLOCOK_02175 or IGLLOCOK_00278 | -